Butanoate metabolism in Chlamydia trachomatis serovar E (strain Sweden2)
Subsystem of Path2Models BMID000000142544, a genome-scale metabolic model of Chlamydia trachomatis serovar E (strain Sweden2). It holds 4 reactions and 4 genes.
The model assigns no subsystems; reactions are grouped by the KEGG pathway of their KEGG reaction, so a group may be only a fragment of its pathway. Arrows are two-way because the pipeline did not curate directions.

1. butanal:NADP+ oxidoreductase (CoA-acylating) (MNXR6304_i), EC 1.2.1.10, 1.2.1.57
   H(+) + butanoyl-CoA + NADPH <-> butanal + CoA + NADP(+)  (intracellular)

2. R03545 (MNXR5472_i), EC 1.1.1.-
   H(+) + butanal + NADPH <-> butan-1-ol + NADP(+)  (intracellular)

3. Acetyl-CoA:formate C-acetyltransferase (MNXR4175_i), EC 1.97.1.4, 2.3.1.54
   CoA + pyruvate <-> acetyl-CoA(4-) + formate  (intracellular)
   Genes: SW2_2471 or SW2_2481 or SW2_2491 or SW2_5671

4. pyruvate:ferredoxin 2-oxidoreductase (CoA-acetylating) (MNXR56605_i), EC 1.2.7.-, 1.2.7.1
   H(+) + CO(2) + reduced ferredoxin + acetyl-CoA(4-) <-> CoA + oxidized ferredoxin + pyruvate  (intracellular)
   Genes: SW2_2471 or SW2_2481 or SW2_2491 or SW2_5671